DSM27147_S345.asm1 (Gibbons-Lab/2023_cdiff_venturelli): Carbohydrate Metabolism
Organism: an organism or community that the file does not name
3 reactions and 2 genes.
The model file names no subsystems; reactions are grouped by the subsystem or pathway that their identifiers have in BiGG, VMH, KEGG or MetaCyc, so a group may be only a fragment of its pathway.

1. Arbutin 6-phosphate glucohydrolase
   Arbutin 6-phosphate + H2O -> Beta D glucose 6 phosphate + Hydroquinone  (cytosol)
   Genes: DSM27147_S345_k141_34_32

2. N-acetyl-D-mannosamine kinase
   N-Acetyl-D-mannosamine + ATP -> N-Acetyl-D-mannosamine 6-phosphate + ADP + H+  (cytosol)
   Genes: DSM27147_S345_k141_219_303

3. Gluconokinase
   ATP + D-Gluconate -> 6-Phospho-D-gluconate + ADP + H+  (cytosol)